One subsystem of IFFL_catalytic_stage2 (tkn-tub/bioelectrodynamics), a genome-scale metabolic model of an organism or community that the file does not name: 4 reactions.
The model file names no subsystems; reactions are grouped by the subsystem or pathway that their identifiers have in BiGG, VMH, KEGG or MetaCyc, so a group may be only a fragment of its pathway.

1. (2E, 6E)-Farnesyl Diphosphate Synthase, EC 2.5.1.10
   Diphosphate + Trans,Trans,Cis-Geranylgeranyl Diphosphate ⇌ Dimethylallyl Diphosphate + Farnesyl Diphosphate  (cytosol)

2. HMR 7255
   Dehydrodolichol Diphosphate, Human Liver Homolog + 20 H+ → Dolichol Diphosphate, Human Liver Homolog  (cytosol)

3. Dolichyl-Diphosphate Phosphohydrolase, EC 3.6.1.43
   0.1 Dolichol Diphosphate, Human Liver Homolog + H2O → 0.1 Dolichyl Phosphate + H+ + Orthophosphate  (cytosol)

4. UDPglucose:Dolichyl-Phosphate Beta-D-Glucosyltransferase, EC 2.4.1.117
   0.1 Dolichyl Phosphate + Uridine-5'-Diphosphate-Glucose → 0.1 Dolichyl Beta-D-Glucosyl Phosphate, Human Liver Homolog + Uridine Diphosphate  (cytosol)

Subsystem: N-glycan metabolism